Cardiolipin Biosynthesis CL(a-13:0/a-17:0/i-12:0/i-24:0) (SMP0044412, PW045316)

Organism: Homo sapiens
Category: Disease

Description
Cardiolipin (CL) is an important component of the inner mitochondrial membrane where it constitutes about 20% of the total lipid composition. It is essential for the optimal function of numerous enzymes that are involved in mitochondrial energy metabolism. (Wikipedia) Cardiolipin biosynthesis occurs mainly in the mitochondria, but there also exists an alternative synthesis route for CDP-diacylglycerol that takes place in the endoplasmic reticulum. This second route may supplement this pathway. All membrane-localized enzymes are coloured dark green in the image. First, dihydroxyacetone phosphate (or glycerone phosphate) from glycolysis is used by the cytosolic enzyme glycerol-3-phosphate dehydrogenase [NAD(+)] to synthesize sn-glycerol 3-phosphate. Second, the mitochondrial outer membrane enzyme glycerol-3-phosphate acyltransferase esterifies an acyl-group to the sn-1 position of sn-glycerol 3-phosphate to form 1-acyl-sn-glycerol 3-phosphate (lysophosphatidic acid or LPA). Third, the enzyme 1-acyl-sn-glycerol-3-phosphate acyltransferase converts LPA into phosphatidic acid (PA or 1,2-diacyl-sn-glycerol 3-phosphate) by esterifying an acyl-group to the sn-2 position of the glycerol backbone. PA is then transferred to the inner mitochondrial membrane to continue cardiolipin synthesis. Fourth, magnesium-dependent phosphatidate cytidylyltransferase catalyzes the conversion of PA into CDP-diacylglycerol. Fifth, CDP-diacylglycerol--glycerol-3-phosphate 3-phosphatidyltransferase synthesizes phosphatidylglycerophosphate (PGP). Sixth, phosphatidylglycerophosphatase and protein-tyrosine phosphatase dephosphorylates PGP to form phosphatidylglycerol (PG). Last, cardiolipin synthase catalyzes the synthesis of cardiolipin by transferring a phosphatidyl group from a second CDP-diacylglycerol to PG. It requires a divalent metal cation cofactor. Newly synthesized cardiolipins undergo remodeling, a process carried out by the enzyme tafazzin. A mutated tafazzin gene disrupts this post-synthetic remodeling and causes Barth syndrome (BTHS), an X-linked human disease (PMID: 16973164). BTHS patients seem to lack acyl specificity and consequently, many potential cardiolipin species can exist (PMID: 16226238).

Proteins
Phosphatidate cytidylyltransferase 2 (CDS2, O95674); Cardiolipin synthase (CRLS1, Q9UJA2); CDP-diacylglycerol--glycerol-3-phosphate 3-phosphatidyltransferase, mitochondrial (PGS1, Q32NB8); Glycerol-3-phosphate acyltransferase 1, mitochondrial (GPAM, Q9HCL2); Glycerol-3-phosphate dehydrogenase [NAD(+)], cytoplasmic (GPD1, P21695); Phosphatidylglycerophosphatase and protein-tyrosine phosphatase 1 (PTPMT1, Q8WUK0); 1-acyl-sn-glycerol-3-phosphate acyltransferase epsilon (AGPAT5, Q9NUQ2)

Metabolites
Anteisoheptadecanoyl-CoA; Anteisotridecanoyl-CoA; CDP-DG(a-13:0/a-17:0); CDP-DG(i-12:0/i-24:0); CL(a-13:0/a-17:0/i-12:0/i-24:0); Coenzyme A; Cytidine monophosphate; Cytidine triphosphate; Dihydroxyacetone phosphate; Glycerol 3-phosphate; Hydrogen Ion; LPA(a-13:0/0:0); NAD; NADH; PA(a-13:0/a-17:0); PG(a-13:0/a-17:0); PGP(a-13:0/a-17:0); Phosphate; Pyrophosphate; Water

Reactions
1. NADH + Dihydroxyacetone phosphate + Hydrogen Ion => NAD + Glycerol 3-phosphate; enzyme: Glycerol-3-phosphate dehydrogenase [NAD(+)], cytoplasmic (GPD1)
2. Anteisotridecanoyl-CoA + Glycerol 3-phosphate => Coenzyme A + LPA(a-13:0/0:0); enzyme: Glycerol-3-phosphate acyltransferase 1, mitochondrial (GPAM)
3. Anteisoheptadecanoyl-CoA + LPA(a-13:0/0:0) => Coenzyme A + PA(a-13:0/a-17:0); enzyme: 1-acyl-sn-glycerol-3-phosphate acyltransferase epsilon (AGPAT5)
4. Cytidine triphosphate + PA(a-13:0/a-17:0) => CDP-DG(a-13:0/a-17:0) + Pyrophosphate; enzyme: Phosphatidate cytidylyltransferase 2 (CDS2); EC 2.7.7.41
5. CDP-DG(a-13:0/a-17:0) + Glycerol 3-phosphate => Cytidine monophosphate + PGP(a-13:0/a-17:0); enzyme: CDP-diacylglycerol--glycerol-3-phosphate 3-phosphatidyltransferase, mitochondrial (PGS1); EC 2.7.8.5
6. Water + PGP(a-13:0/a-17:0) => PG(a-13:0/a-17:0) + Phosphate; enzyme: Phosphatidylglycerophosphatase and protein-tyrosine phosphatase 1 (PTPMT1)
7. PG(a-13:0/a-17:0) + CDP-DG(i-12:0/i-24:0) => Cytidine monophosphate + CL(a-13:0/a-17:0/i-12:0/i-24:0); enzyme: Cardiolipin synthase (CRLS1)

Linked pathways
Glycolysis via Dihydroxyacetone phosphate

References
PMID 16678169, PMID 21173190, PMID 22409430, PMID 18238778, PMID 16460752, PMID 24549054, PMID 7772607, PMID 14702039, PMID 17974005